blankName (saracardoso/Metabolic_Models): Alanine, aspartate and glutamate metabolism
Organism: Homo sapiens
37 reactions and 37 genes.

1. MAR03822, EC 1.5.1.12
   1-pyrroline-5-carboxylate + 2 H2O + NAD+ => glutamate + H+ + NADH  (mitochondria)
   Genes: ALDH4A1 Closed in the default model.

2. MAR03802, EC 1.4.1.3
   AKG + 2 H+ + NADH + NH3 <=> glutamate + H2O + NAD+  (mitochondria)
   Genes: GLUD1 or GLUD2
   Evidence: PMID 11254391, 3377777

3. MAR03827, EC 2.6.1.1
   AKG + aspartate <=> glutamate + OAA  (mitochondria)
   Genes: GOT2
   Evidence: PMID 3207426, 7499788, 7719646

4. MAR04109, EC 2.6.1.2
   AKG + alanine <=> glutamate + pyruvate  (mitochondria)
   Genes: GPT2
   Evidence: PMID 15663181, 2088925, 454616

5. MAR04693, EC 2.6.1.19
   4-aminobutyrate + AKG <=> glutamate + succinate semialdehyde  (mitochondria)
   Genes: ABAT

6. MAR04287, EC 1.2.1.16
   H2O + NADP+ + succinate semialdehyde => 2 H+ + NADPH + succinate  (mitochondria)
   Genes: LDHA
   Evidence: PMID 4066712, 7814412

7. MAR04285, EC 1.2.1.24, 1.2.1.16
   H2O + NAD+ + succinate semialdehyde => 2 H+ + NADH + succinate  (mitochondria)
   Genes: ALDH5A1 or KIAA0319
   Evidence: PMID 3190233, 656447, 7616245, 7814412 Closed in the default model.

8. Formation of 4-Hydroxy-Butyrate, EC 2.3.1.9
   H+ + NADH + succinate semialdehyde => NAD+ + 4-Hydroxy-Butyrate  (mitochondria)
   Evidence: PMID 9553943, 3126356

9. MAR04197, EC 2.6.1.15, 2.6.1.63
   glutamine + pyruvate => 2-oxoglutaramate + alanine  (mitochondria)
   Genes: AADAT or KYAT3
   Evidence: PMID 12850267, 1296212, 3003500, 4762917, 4797019, 4822504, 5059882

10. MAR04115, EC 3.5.1.3
   2-oxoglutaramate + H2O => AKG + H+ + NH3  (mitochondria)
   Genes: NIT2
   Evidence: PMID 3003502, 319948, 4436326, 5114531, 894284

11. MAR03804, EC 1.4.1.3
   AKG + 2 H+ + NADPH + NH3 => glutamate + H2O + NADP+  (mitochondria)
   Genes: GLUD1 or GLUD2
   Evidence: PMID 11254391, 3377777 Closed in the default model.

12. MAR03865, EC 2.6.1.1, 2.6.1.7
   3-sulfinoalanine + AKG + H+ => 3-sulfinylpyruvic acid + glutamate  (mitochondria)
   Genes: GOT2

13. MAR06780, EC 2.6.1.5, 2.6.1.57, 2.6.1.1
   AKG + tyrosine => 4-hydroxyphenylpyruvate + glutamate  (mitochondria)
   Genes: GOT2 or TAT

14. MAR03862, EC 3.4.19.5
   asparagine + H2O => aspartate + H+ + NH3  (mitochondria)
   Genes: ASRGL1 or ASPG Closed in the default model.

15. MAR08626
   acetyl-CoA + aspartate => CoA + H+ + N-acetyl-L-aspartate  (mitochondria)
   Genes: ASPNAT Closed in the default model.

16. MAR03870, EC 1.8.1.7
   GSSG + H+ + NADPH => 2 GSH + NADP+  (mitochondria)
   Genes: GSR
   Evidence: PMID 10708558, 10781871, 1154381, 12821209, 237922, 3003504, 31912, 4380255, 6170346, 8981046, 9621574 Closed in the default model.

17. MAR03873, EC 6.3.4.16
   2 ATP + CO2 + H2O + NH3 => 2 ADP + carbamoyl-phosphate + 2 H+ + Pi  (mitochondria)
   Genes: CPS1
   Evidence: PMID 15897806, 175068, 2893372, 3886433, 4347313, 7248316 Closed in the default model.

18. MAR08654, EC 6.3.4.16
   2 ATP + HCO3- + NH3 => 2 ADP + carbamoyl-phosphate + H+ + Pi  (mitochondria)
   Genes: CPS1 Closed in the default model.

19. MAR03892, EC 3.5.1.2, 3.5.1.38
   glutamine + H2O => glutamate + H+ + NH3  (mitochondria)
   Genes: GLS
   Evidence: PMID 11015561, 11130979, 17267261, 6704422 Closed in the default model.

20. MAR04118, EC 1.8.1.7
   GSSG + H+ + NADPH => 2 GSH + NADP+  (cytosol)
   Genes: GSR
   Evidence: PMID 10708558, 10781871, 1154381, 12821209, 237922, 3003504, 31912, 4380255, 6170346, 8981046, 9621574 Closed in the default model.

21. MAR06969, EC 3.5.1.15
   H2O + N-acetyl-L-asparagine => acetate + asparagine  (cytosol)
   Genes: ASPA or ACY3
   Evidence: PMID 10837925, 8252036 Closed in the default model.

22. MAR04172, EC 3.5.1.1, 3.5.1.38
   asparagine + H2O => aspartate + H+ + NH3  (cytosol)
   Genes: ASRGL1 or ASPG
   Evidence: PMID 4311065, 4894450 Closed in the default model.

23. MAR03811, EC 6.3.4.5
   aspartate + ATP + citrulline => AMP + argininosuccinate + H+ + PPi  (cytosol)
   Genes: ASS1
   Evidence: PMID 12055339, 518841, 6194510, 650761, 652976, 7776957 Closed in the default model.

24. MAR03813, EC 4.3.2.1
   arginine + fumarate <=> argininosuccinate  (cytosol)
   Genes: ASL or CRCP
   Evidence: PMID 11092456, 12055339

25. MAR03829, EC 2.6.1.1
   AKG + aspartate <=> glutamate + OAA  (cytosol)
   Genes: GOT1 or GOT1L1
   Evidence: PMID 3207426, 7499788, 7719646

26. MAR03890, EC 6.3.1.2
   ATP + glutamate + NH3 => ADP + glutamine + Pi  (cytosol)
   Genes: GLUL or LGSN
   Evidence: PMID 11080211, 1356223, 14583610, 16213501, 7595668, 8838581, 9053810 Closed in the default model.

27. MAR09802, EC 3.5.1.2, 3.5.1.38
   glutamine + H2O => glutamate + H+ + NH3  (cytosol)
   Genes: GLS2
   Evidence: PMID 11015561, 11130979, 17267261, 6704422 Closed in the default model.

28. MAR03899, EC 2.6.1.2
   AKG + alanine <=> glutamate + pyruvate  (cytosol)
   Genes: GPT
   Evidence: PMID 15663181, 2088925, 454616

29. MAR04690, EC 4.1.1.15
   glutamate + H+ => 4-aminobutyrate + CO2  (cytosol)
   Genes: GAD1 or GAD2 Closed in the default model.

30. MAR06970, EC 2.6.1.2
   (S)-2-aminobutanoate + AKG <=> 2-oxobutyrate + glutamate  (cytosol)
   Genes: GPT
   Evidence: PMID 6820415

31. MAR04196, EC 2.6.1.15, 2.6.1.63
   glutamine + pyruvate => 2-oxoglutaramate + alanine  (cytosol)
   Genes: KYAT1
   Evidence: PMID 12850267, 1296212, 3003500, 4762917, 4797019, 4822504, 5059882

32. MAR04114, EC 3.5.1.3
   2-oxoglutaramate + H2O => AKG + H+ + NH3  (cytosol)
   Genes: NIT2
   Evidence: PMID 3003502, 319948, 4436326, 5114531, 894284

33. MAR07642
   D-alanine <=> alanine  (cytosol)
   Genes: PLPBP

34. MAR03903, EC 6.3.5.4
   aspartate + ATP + glutamine + H2O => AMP + asparagine + glutamate + H+ + PPi  (cytosol)
   Genes: ASNS
   Evidence: PMID 4216348

35. MAR03831, EC 4.3.1.1
   aspartate => fumarate + H+ + NH3  (cytosol)
   Genes: FH

36. MAR07641, EC 1.4.3.1
   D-aspartate + H2O + O2 => H+ + H2O2 + NH3 + OAA  (peroxisome)
   Genes: DDO

37. MAR08628, EC 3.5.1.15
   H2O + N-acetyl-L-aspartate => acetate + aspartate  (cytosol)
   Genes: ASPA or ACY3 Closed in the default model.

Genes: GLUD1, GLUD2, ASS1, ASL, CRCP, ALDH4A1, GOT2, GOT1, GOT1L1, FH, ASRGL1, ASPG, GSR, CPS1, GLUL, LGSN, GLS, GLS2, GPT, ASNS, GPT2, NIT2, KYAT1, AADAT, KYAT3, LDHA, GAD1, GAD2, ABAT, TAT, ASPA, ACY3, DDO, PLPBP, ASPNAT, ALDH5A1, KIAA0319